Lysine metabolism in Staphylococcus aureus subsp aureus 21193
Subsystem of AGORA2 Staphylococcus aureus subsp aureus 21193, a genome-scale metabolic model of Staphylococcus aureus subsp aureus 21193, version 2.01. It holds 8 reactions and 8 genes.

reaction | equation | compartment | EC | gene rule | PMID
4HTHDS: 4-hydroxy-tetrahydrodipicolinate synthase | L-Aspartate 4-semialdehyde + Pyruvate <=> 4-hydroxy-tetrahydrodipicolinate + H2O + H+ | cytosol | - | 904726.3.251.peg | -
4HTHDR: 4-hydroxy-tetrahydrodipicolinate reductase | 4-hydroxy-tetrahydrodipicolinate + H+ + NADH <=> H2O + NAD+ + 2,3,4,5-Tetrahydrodipicolinate | cytosol | - | 904726.3.252.peg | -
26DAPLLATi: L,L-diaminopimelate aminotransferase (irreversible) | L-glutamate + H2O + H+ + 2,3,4,5-Tetrahydrodipicolinate => LL-2,6-Diaminoheptanedioate + 2-Oxoglutarate | cytosol | - | 904726.3.253.peg | -
DAPE: diaminopimelate epimerase | LL-2,6-Diaminoheptanedioate <=> meso-2,6-Diaminoheptanedioate | cytosol | 5.1.1.7 | SA21193_RS04890 | -
DAPDC: diaminopimelate decarboxylase | meso-2,6-Diaminoheptanedioate + H+ => CO2 + L-lysine | cytosol | 4.1.1.20 | 904726.3.409_21.peg | -
LYSDC: lysine decarboxylase | H+ + L-lysine => 1,5-Diaminopentane + CO2 | cytosol | 4.1.1.18 | SA21193_RS10635 | -
ACEDIPIT: Acetyl-L,L-diaminopimelate aminotransferase | 2-Oxoglutarate + N6-Acetyl-LL-2,6-diaminoheptanedioate <=> N Acetyl L 2 amino 6 oxopimelate + L-glutamate | cytosol | 2.6.1.- | 904726.3.254.peg | -
DAPDAi: N-acetyl-L,L-diaminopimelate deacetylase irreversible | H2O + N6-Acetyl-LL-2,6-diaminoheptanedioate => LL-2,6-Diaminoheptanedioate + Acetate | cytosol | - | 904726.3.255_18.peg | -